One subsystem of Path2Models BMID000000142024, a genome-scale metabolic model of Helicobacter pylori (strain P12): 13 reactions and 21 genes.
The model assigns no subsystems; reactions are grouped by the KEGG pathway of their KEGG reaction, so a group may be only a fragment of its pathway. Arrows are two-way because the pipeline did not curate directions.

1. protoheme ferro-lyase (protoporphyrin-forming), EC 4.99.1.1
   2 H(+) + heme b <=> Fe(2+) + Protoporphyrin  (intracellular)
   Genes: HPP12_1006 or HPP12_1045 or MetaCyc_GJ8D_1073_MONOMER
   KEGG R00310

2. Fe(II):oxygen oxidoreductase, EC 1.16.3.1
   4 H(+) + 4 Fe(2+) + dioxygen <=> 4 Fe(3+) + 2 H2O  (intracellular)
   Genes: HPP12_0666
   KEGG R00078

3. protoporphyrinogen-IX:oxygen oxidoreductase, EC 1.3.3.4
   3 hydrogen peroxide + Protoporphyrin <=> protoporphyrinogen(2-) + 3 dioxygen  (intracellular)
   KEGG R03222

4. Coproporphyrinogen:oxygen oxidoreductase(decarboxylating), EC 1.3.3.3
   2 H(+) + dioxygen + coproporphyrinogen III(4-) <=> 2 CO(2) + 2 H2O + protoporphyrinogen(2-)  (intracellular)
   Genes: HPP12_0678 or HPP12_1192 or MetaCyc_GJ8D_692_MONOMER or MetaCyc_GJ8D_1232_MONOMER
   KEGG R03220

5. coproporphyrinogen-III:S-adenosyl-L-methionine oxidoreductase(decarboxylating), EC 1.3.99.22
   2 CO(2) + 2 5'-deoxyadenosine + protoporphyrinogen(2-) + 2 L-methionine zwitterion <=> 2 S-adenosyl-L-methionine + coproporphyrinogen III(4-)  (intracellular)
   Genes: HPP12_0678 or HPP12_1192 or MetaCyc_GJ8D_692_MONOMER or MetaCyc_GJ8D_1232_MONOMER
   KEGG R06895

6. Uroporphyrinogen-III carboxy-lyase, EC 4.1.1.37
   4 H(+) + uroporphyrinogen III(8-) <=> 4 CO(2) + coproporphyrinogen III(4-)  (intracellular)
   Genes: HPP12_0612 or MetaCyc_GJ8D_626_MONOMER
   KEGG R03197

7. Uroporphyrinogen I carboxy-lyase, EC 4.1.1.37
   4 H(+) + uroporphyrinogen I <=> 4 CO(2) + coproporphyrinogen I  (intracellular)
   Genes: HPP12_0612 or MetaCyc_GJ8D_626_MONOMER
   KEGG R04972

8. Hydroxymethylbilane hydro-lyase(cyclizing), EC 4.2.1.75
   H2O + uroporphyrinogen III(8-) <=> preuroporphyrinogen(8-)  (intracellular)
   Genes: HPP12_1190
   KEGG R03165

9. porphobilinogen:(4-[2-carboxyethyl]-3-[carboxymethyl]pyrrol-2-yl)methyltransferase (hydrolysing), EC 2.5.1.61, 4.2.1.24, 4.3.1.8
   H2O + 4 porphobilinogen(1-) <=> 4 NH4(+) + preuroporphyrinogen(8-)  (intracellular)
   Genes: HPP12_0237
   KEGG R00084

10. 5-aminolevulinate hydro-lyase (adding 5-aminolevulinate and cyclizing; porphobilinogen-forming), EC 4.2.1.24
   H(+) + 2 H2O + porphobilinogen(1-) <=> 2 5-aminolevulinate  (intracellular)
   Genes: HPP12_0161 or MetaCyc_GJ8D_168_MONOMER
   KEGG R00036

11. (S)-4-Amino-5-oxopentanoate 4,5-aminomutase, EC 5.4.3.8
   5-aminolevulinate <=> (S)-4-amino-5-oxopentanoic acid zwitterion  (intracellular)
   Genes: HPP12_0305 or MetaCyc_GJ8D_314_MONOMER
   KEGG R02272

12. L-glutamate-semialdehyde: NADP+ oxidoreductase(L-glutamyl-tRNA(Glu)-forming), EC 1.2.1.70
   H(+) + NADPH + L-glutamyl-tRNA(Glu) <=> (S)-4-amino-5-oxopentanoic acid zwitterion + NADP(+) + tRNA(Glu)  (intracellular)
   Genes: HPP12_0239 or MetaCyc_GJ8D_247_MONOMER
   KEGG R04109

13. L-glutamate:tRNA(Glu) ligase (AMP-forming), EC 6.1.1.17, 6.1.1.24
   ATP + L-glutamate + tRNA(Glu) <=> diphosphate(3-) + AMP + L-glutamyl-tRNA(Glu)  (intracellular)
   Genes: HPP12_0486 or HPP12_0656 or MetaCyc_GJ8D_500_MONOMER
   KEGG R05578

Subsystem: Porphyrin and chlorophyll metabolism